Stanieria-Cyanosphaera (paromita98/RECONSTRUCTION-OF-GENOME-SCALE-METABOLIC-MODEL): IMPSYN-HIGH-HCO3
Organism: Stanieria cyanosphaera
6 reactions and 4 genes.

1. N6-(1,2-dicarboxyethyl)AMP AMP-lyase (fumarate-forming), EC 4.3.2.2
   Adenylosuccinate <-> AMP + Fumarate  (cytosol)
   Genes: NC_019748_1_327183_325891

2. 1-(5'-Phosphoribosyl)-5-amino-4-(N-succinocarboxamide)-imidazole AMP-lyase, EC 4.3.2.2
   SAICAR <-> H+ + Fumarate + AICAR  (cytosol)
   Genes: NC_019748_1_327183_325891

3. 10-Formyltetrahydrofolate:5'-phosphoribosyl-5-amino-4-imidazolecarboxamide formyltransferase, EC 2.1.2.3
   10-Formyltetrahydrofolate + AICAR <-> Tetrahydrofolate + FAICAR  (cytosol)
   Genes: NC_019748_1_2856795_2858330

4. IMP 1,2-hydrolase (decyclizing), EC 3.5.4.10
   H2O + IMP <-> FAICAR  (cytosol)
   Genes: NC_019748_1_2856795_2858330

5. NCAIR synthetase and NCAIR mutase
   ATP + H2CO3 + AIR -> Phosphate + H+ + ADP + 5'-Phosphoribosyl-4-carboxy-5-aminoimidazole  (cytosol)
   Genes: NC_019748_1_3893346_3894095

6. 1-(5-Phosphoribosyl)-5-amino-4-carboxyimidazole:L-aspartate ligase (ADP-forming), EC 6.3.2.6
   ATP + L-Aspartate + 5'-Phosphoribosyl-4-carboxy-5-aminoimidazole -> Phosphate + H+ + ADP + SAICAR  (cytosol)
   Genes: NC_019748_1_4237924_4237214

Genes: NC_019748_1_327183_325891, NC_019748_1_2856795_2858330, NC_019748_1_4237924_4237214, NC_019748_1_3893346_3894095